Pathway: Two-component system - Escherichia coli O7:K1 CE10
KEGG pathway eoc02020
Organism: Escherichia coli O7:K1 CE10 (Prokaryotes > Bacteria > Enterobacteria > Escherichia)
Projected from a reference pathway through KEGG orthologs, so not all of it need apply to this organism.
Class: Environmental Information Processing > Signal transduction

Two-component signal transduction systems enable bacteria to sense, respond, and adapt to changes in their environment or in their intracellular state. Each two-component system consists of a sensor protein-histidine kinase (HK) and a response regulator (RR). In the prototypical two-component pathway, the sensor HK phosphorylates its own conserved His residue in response to a signal(s) in the environment. Subsequently, the phosphoryl group of HK is transferred onto a specific Asp residue on the RR. The activated RR can then effect changes in cellular physiology, often by regulating gene expression. Two-component pathways thus often enable cells to sense and respond to stimuli by inducing changes in transcription.

[Interactions and regulation (reference wiring, genes placed by orthology)]
Orthophosphate is linked to phoR (relation type not given).
phoR activates phoB by phosphorylation.
phoB induces expression of phoA.
Magnesium cation is linked to phoQ (relation type not given).
phoQ activates phoP by phosphorylation.
Polymyxin B is linked to phoQ (relation type not given).
Potassium cation is linked to envZ (relation type not given).
envZ activates ompR by phosphorylation.
ompR induces expression of ompC.

[Genes]
phoR (CE10_0362): sensory histidine kinase in two-component regulatory system with PhoB [K07636; EC 2.7.13.3]
phoB (CE10_0361): DNA-binding response regulator in two-component regulatory system with PhoR (or CreC) [K07657]
phoA (CE10_0346): bacterial alkaline phosphatase [K01077; EC 3.1.3.1]
pstS (CE10_4369): periplasmic phosphate binding protein, high-affinity [K02040]
phoQ (CE10_1231): sensory histidine kinase in two-component regulatory system with PhoP [K07637; EC 2.7.13.3]
phoP (CE10_1232): DNA-binding response regulator in two-component regulatory system with PhoQ [K07660]
envZ (CE10_3924): sensory histidine kinase in two-component regulatory system with OmpR [K07638; EC 2.7.13.3]
ompR (CE10_3925): DNA-binding response regulator in two-component regulatory system with EnvZ [K07659]
ompC (CE10_2589): outer membrane porin protein [K09475]
